A KEGG organism pathway
Organism: Microbacterium sp. A8/3-1 (Prokaryotes > Bacteria > Actinomycetota > Microbacterium)
Projected from a reference pathway through KEGG orthologs, so not all of it need apply to this organism.
Only part of this genome's gene assignments is listed here.

Reactions
Sulfate => Adenylyl sulfate. ATP + Sulfate <=> Diphosphate + Adenylyl sulfate (R00529, EC 2.7.7.4). Catalysed by sulfate adenylyltransferase subunit 2: cysD (ABS642_16275).
(2S,4S)-4-Hydroxy-2,3,4,5-tetrahydrodipicolinate => 2,3,4,5-Tetrahydrodipicolinate. 2,3,4,5-Tetrahydrodipicolinate + NAD+ + H2O <=> (2S,4S)-4-Hydroxy-2,3,4,5-tetrahydrodipicolinate + NADH + H+ (R04198, EC 1.17.1.8). Catalysed by 4-hydroxy-tetrahydrodipicolinate reductase: dapB (ABS642_05355).
(2S,4S)-4-Hydroxy-2,3,4,5-tetrahydrodipicolinate => 2,3,4,5-Tetrahydrodipicolinate. 2,3,4,5-Tetrahydrodipicolinate + NADP+ + H2O <=> (2S,4S)-4-Hydroxy-2,3,4,5-tetrahydrodipicolinate + NADPH + H+ (R04199, EC 1.17.1.8). Catalysed by 4-hydroxy-tetrahydrodipicolinate reductase: dapB.

Name of this pathway: Monobactam biosynthesis - Microbacterium sp. A8/3-1
KEGG pathway mian00261
Class: Metabolism > Biosynthesis of other secondary metabolites
